One subsystem of Path2Models BMID000000140889, a genome-scale metabolic model of Bacillus tusciae (strain DSM 2912 / NBRC 15312 / T2): 1 reaction and 1 gene.
The model assigns no subsystems; reactions are grouped by the KEGG pathway of their KEGG reaction, so a group may be only a fragment of its pathway. Arrows are two-way because the pipeline did not curate directions.

1. dTDPglucose 4,6-hydro-lyase, EC 4.2.1.46
   H2O + dTDP-4-dehydro-6-deoxy-alpha-D-glucose <-> dTDP-alpha-D-glucose  (intracellular)
   Genes: Btus_0864
   KEGG R06513

Subsystem: Biosynthesis of vancomycin group antibiotics